One subsystem of ec042 (PaulineGHG/aucomana), a genome-scale metabolic model of an organism or community that the file does not name: 5 reactions and 3 genes.

1. pyridoxine kinase
   ATP + pyridoxine => H+ + ADP + pyridoxine 5'-phosphate  (cytosol)
   Genes: (EC042_1805) or (EC042_2627)

2. pyridoxamine 5'-phosphate oxidase
   dioxygen + pyridoxine 5'-phosphate => hydrogen peroxide + pyridoxal 5'-phosphate  (cytosol)
   Genes: EC042_1807

3. pyridoxine kinase
   ATP + pyridoxamine => H+ + ADP + pyridoxamine 5'-phosphate  (cytosol)
   Genes: (EC042_1805) or (EC042_2627)

4. pyridoxamine 5'-phosphate oxidase
   dioxygen + H2O + pyridoxamine 5'-phosphate => ammonium + hydrogen peroxide + pyridoxal 5'-phosphate  (cytosol)
   Genes: EC042_1807

5. pyridoxine kinase
   pyridoxal + ATP => pyridoxal 5'-phosphate + H+ + ADP  (cytosol)
   Genes: (EC042_1805) or (EC042_2627)

Subsystem: pyridoxal 5'-phosphate salvage I